One subsystem of Escherichia coli str. K-12 substr. MG1655 (NBISweden/workshop_omics_integration), a genome-scale metabolic model of Escherichia coli str. K-12 substr. MG1655: 10 reactions and 9 genes.

1. Phosphoribosylpyrophosphate synthetase, EC 2.7.6.1
   ATP + Alpha-D-Ribose 5-phosphate <=> AMP + H+ + 5-Phospho-alpha-D-ribose 1-diphosphate  (cytosol)
   Genes: prs [b1207]

2. ATP phosphoribosyltransferase, EC 2.4.2.17
   ATP + 5-Phospho-alpha-D-ribose 1-diphosphate => Diphosphate + 1-(5-Phosphoribosyl)-ATP  (cytosol)
   Genes: hisG [b2019]

3. Phosphoribosyl-ATP pyrophosphatase, EC 3.6.1.31
   H2O + 1-(5-Phosphoribosyl)-ATP => H+ + Diphosphate + 1-(5-Phosphoribosyl)-AMP  (cytosol)
   Genes: hisI [b2026]

4. Phosphoribosyl-AMP cyclohydrolase, EC 3.5.4.19
   H2O + 1-(5-Phosphoribosyl)-AMP => 1-(5-Phosphoribosyl)-5-[(5-phosphoribosylamino)methylideneamino]imidazole-4-carboxamide  (cytosol)
   Genes: hisI [b2026]

5. 1-(5-phosphoribosyl)-5-[(5-phosphoribosylamino)methylideneamino)imidazole-4-carboxamide isomerase, EC 5.3.1.16
   1-(5-Phosphoribosyl)-5-[(5-phosphoribosylamino)methylideneamino]imidazole-4-carboxamide <=> 5-[(5-phospho-1-deoxyribulos-1-ylamino)methylideneamino]-1-(5-phosphoribosyl)imidazole-4-carboxamide  (cytosol)
   Genes: hisA [b2024]

6. Imidazole-glycerol-3-phosphate synthase, EC 2.4.2.-, 4.1.3.-, 4.3.2.
   L-Glutamine + 5-[(5-phospho-1-deoxyribulos-1-ylamino)methylideneamino]-1-(5-phosphoribosyl)imidazole-4-carboxamide => 5-Amino-1-(5-Phospho-D-ribosyl)imidazole-4-carboxamide + D-erythro-1-(Imidazol-4-yl)glycerol 3-phosphate + L-Glutamate + H+  (cytosol)
   Genes: hisH [b2023] and hisF [b2025]

7. Imidazoleglycerol-phosphate dehydratase, EC 4.2.1.19
   D-erythro-1-(Imidazol-4-yl)glycerol 3-phosphate => H2O + 3-(Imidazol-4-yl)-2-oxopropyl phosphate  (cytosol)
   Genes: hisB [b2022]

8. Histidinol-phosphate transaminase, EC 2.6.1.9
   L-Glutamate + 3-(Imidazol-4-yl)-2-oxopropyl phosphate => 2-Oxoglutarate + L-Histidinol phosphate  (cytosol)
   Genes: hisC [b2021]

9. Histidinol-phosphatase, EC 3.1.3.15
   H2O + L-Histidinol phosphate => L-Histidinol + Phosphate  (cytosol)
   Genes: hisB [b2022]

10. Histidinol dehydrogenase, EC 1.1.1.23
   H2O + L-Histidinol + 2 Nicotinamide adenine dinucleotide => 3 H+ + L-Histidine + 2 Nicotinamide adenine dinucleotide - reduced  (cytosol)
   Genes: hisD [b2020]

Genes: hisG, hisD, hisB, hisC, hisH, hisF, hisI, hisA, prs

Subsystem: Histidine Metabolism